ZS_bin_23_pep (JianfengLiu1/Biohydrogen_GEMs_iMeta): Polyprenyl Metabolism
Organism: an organism or community that the file does not name
3 reactions and 1 gene.
The model file names no subsystems; reactions are grouped by the subsystem or pathway that their identifiers have in BiGG, VMH, KEGG or MetaCyc, so a group may be only a fragment of its pathway.

1. Decaprenyl synthase (DPPS), EC 2.5.1.91
   Farnesyl diphosphate + 7 Isopentenyl diphosphate → All trans Decaprenyl diphosphate + 7 Diphosphate  (cytosol)
   Genes: ZS_bin_23_GM001383

2. Undecaprenyl-diphosphate synthase (UDPDPS)
   All trans Decaprenyl diphosphate + Isopentenyl diphosphate + H+ → Diphosphate + Undecaprenyl diphosphate  (cytosol)
   Genes: ZS_bin_23_GM001383

3. IPDPUDCT
   Geranylgeranyl diphosphate + 7 Isopentenyl diphosphate + H+ → 7 Diphosphate + Undecaprenyl diphosphate  (cytosol)
   Genes: ZS_bin_23_GM001383